Phenylalanine, tyrosine and tryptophan biosynthesis in Gardnerella pickettii JCP8017B
Subsystem of 1261063.4 (emmamglass/bacterialvaginosis_interactions), a genome-scale metabolic model of Gardnerella pickettii JCP8017B. It holds 14 reactions and 13 genes.
The model file names no subsystems; reactions are grouped by the subsystem or pathway that their identifiers have in BiGG, VMH, KEGG or MetaCyc, so a group may be only a fragment of its pathway.
Gene identifiers with a prefix, such as vbr:A6E01_16510, appear to be sequence matches in KEGG and can belong to other species.

1. L-Arogenate hydro-lyase (decarboxylating), EC 4.2.1.51, 4.2.1.91
   Pretyrosine + H+ -> H2O + CO2 + L-Phenylalanine  (cytosol)
   Genes: vbr:A6E01_16510 or bbay:A4V04_08065 or gvg:HMPREF0421_21122 or vow:A9237_17550

2. ANPRT, EC 2.4.2.18
   Anthranilate + PRPP -> N-5-phosphoribosyl-anthranilate + PPi + H+  (cytosol)
   Genes: daa:AKL17_1428

3. Pra Isomerase, EC 5.3.1.24
   N-5-phosphoribosyl-anthranilate <-> 1-(2-carboxyphenylamino)-1-deoxyribulose 5-phosphate  (cytosol)
   Genes: arf:AR1Y2_1678

4. 1-(2-Carboxyphenylamino)-1-Deoxy-D-Ribulose-5-Phosphate Carboxy-Lyase(Cyclizing), EC 4.1.1.48
   1-(2-carboxyphenylamino)-1-deoxyribulose 5-phosphate + H+ -> Indoleglycerol phosphate + H2O + CO2  (cytosol)

5. Shikimate 5-Dehydrogenase, EC 1.1.1.25, 1.1.1.282
   Shikimate + NADP <-> 3-Dehydroshikimate + NADPH + H+  (cytosol)
   Genes: gvg:HMPREF0421_20764

6. 3-DEHYDROQUINATE-DEHYDRATASE-RXN, EC 4.2.1.10
   5-Dehydroquinate <-> H2O + 3-Dehydroshikimate  (cytosol)
   Genes: gvh:HMPREF9231_0451

7. ATP:shikimate 3-phosphotransferase, EC 2.7.1.71
   ATP + Shikimate <-> ADP + H+ + 3-phosphoshikimate  (cytosol)
   Genes: gvg:HMPREF0421_21086

8. 3-Phosphoshikimate 1-Carboxyvinyltransferase, EC 2.5.1.19
   3-phosphoshikimate + Phosphoenolpyruvate -> 5-O--1-Carboxyvinyl-3-phosphoshikimate + Phosphate  (cytosol)
   Genes: gvg:HMPREF0421_20573

9. Chorismate Synthase, EC 4.2.3.5
   5-O--1-Carboxyvinyl-3-phosphoshikimate -> Phosphate + Chorismate  (cytosol)
   Genes: gvh:HMPREF9231_0449

10. Chorismate Mutase, EC 5.4.99.5
   Chorismate -> Prephenate  (cytosol)
   Genes: gvg:HMPREF0421_21122 or gvh:HMPREF9231_1339

11. Prephenate Dehydratase, EC 4.2.1.51, 4.2.1.91
   Prephenate + H+ -> H2O + CO2 + Phenylpyruvate  (cytosol)
   Genes: vbr:A6E01_16510 or bbay:A4V04_08065 or gvg:HMPREF0421_21122 or vow:A9237_17550

12. Prephenate Dehydrogenase, EC 1.3.1.12
   NAD + Prephenate -> NADH + CO2 + p-hydroxyphenylpyruvate  (cytosol)
   Genes: gvg:HMPREF0421_21121

13. 2-Deoxy-D-Arabino-Heptulosonate 7-Phosphate Synthetase, Mitochondrial, EC 2.5.1.54, 4.1.2.15
   H2O + Phosphoenolpyruvate + D-Erythrose4-phosphate -> Phosphate + DAHP  (cytosol)

14. 3-Dehydroquinate-Synthase-Rxn.D, EC 4.2.3.4
   DAHP -> 5-Dehydroquinate + Phosphate  (cytosol)
   Genes: gvg:HMPREF0421_21086

Genes: vbr:A6E01_16510, bbay:A4V04_08065, gvg:HMPREF0421_21122, vow:A9237_17550, daa:AKL17_1428, gvh:HMPREF9231_1339, gvg:HMPREF0421_21121, gvg:HMPREF0421_20764, gvg:HMPREF0421_20573, gvh:HMPREF9231_0449, gvg:HMPREF0421_21086, arf:AR1Y2_1678, gvh:HMPREF9231_0451